Cardiolipin Biosynthesis CL(i-13:0/i-19:0/a-15:0/a-15:0) (SMP0059217, PW060156)

Organism: Homo sapiens
Category: Disease

Summary
Cardiolipin (CL) is an important component of the inner mitochondrial membrane where it constitutes about 20% of the total lipid composition. It is essential for the optimal function of numerous enzymes that are involved in mitochondrial energy metabolism. (Wikipedia) Cardiolipin biosynthesis occurs mainly in the mitochondria, but there also exists an alternative synthesis route for CDP-diacylglycerol that takes place in the endoplasmic reticulum. This second route may supplement this pathway. All membrane-localized enzymes are coloured dark green in the image. First, dihydroxyacetone phosphate (or glycerone phosphate) from glycolysis is used by the cytosolic enzyme glycerol-3-phosphate dehydrogenase [NAD(+)] to synthesize sn-glycerol 3-phosphate. Second, the mitochondrial outer membrane enzyme glycerol-3-phosphate acyltransferase esterifies an acyl-group to the sn-1 position of sn-glycerol 3-phosphate to form 1-acyl-sn-glycerol 3-phosphate (lysophosphatidic acid or LPA). Third, the enzyme 1-acyl-sn-glycerol-3-phosphate acyltransferase converts LPA into phosphatidic acid (PA or 1,2-diacyl-sn-glycerol 3-phosphate) by esterifying an acyl-group to the sn-2 position of the glycerol backbone. PA is then transferred to the inner mitochondrial membrane to continue cardiolipin synthesis. Fourth, magnesium-dependent phosphatidate cytidylyltransferase catalyzes the conversion of PA into CDP-diacylglycerol. Fifth, CDP-diacylglycerol--glycerol-3-phosphate 3-phosphatidyltransferase synthesizes phosphatidylglycerophosphate (PGP). Sixth, phosphatidylglycerophosphatase and protein-tyrosine phosphatase dephosphorylates PGP to form phosphatidylglycerol (PG). Last, cardiolipin synthase catalyzes the synthesis of cardiolipin by transferring a phosphatidyl group from a second CDP-diacylglycerol to PG. It requires a divalent metal cation cofactor. Newly synthesized cardiolipins undergo remodeling, a process carried out by the enzyme tafazzin. A mutated tafazzin gene disrupts this post-synthetic remodeling and causes Barth syndrome (BTHS), an X-linked human disease (PMID: 16973164). BTHS patients seem to lack acyl specificity and consequently, many potential cardiolipin species can exist (PMID: 16226238).

Proteins
Phosphatidate cytidylyltransferase 2 (CDS2, O95674); Cardiolipin synthase (CRLS1, Q9UJA2); CDP-diacylglycerol--glycerol-3-phosphate 3-phosphatidyltransferase, mitochondrial (PGS1, Q32NB8); Glycerol-3-phosphate acyltransferase 1, mitochondrial (GPAM, Q9HCL2); Glycerol-3-phosphate dehydrogenase [NAD(+)], cytoplasmic (GPD1, P21695); Phosphatidylglycerophosphatase and protein-tyrosine phosphatase 1 (PTPMT1, Q8WUK0); 1-acyl-sn-glycerol-3-phosphate acyltransferase epsilon (AGPAT5, Q9NUQ2)

Metabolites
CDP-DG(a-15:0/a-15:0); CDP-DG(i-13:0/i-19:0); CL(i-13:0/i-19:0/a-15:0/a-15:0); Coenzyme A; Cytidine monophosphate; Cytidine triphosphate; Dihydroxyacetone phosphate; Glycerol 3-phosphate; Hydrogen Ion; Isononadecanoyl-CoA; Isotridecanoyl-CoA; LPA(i-13:0/0:0); NAD; NADH; PA(i-13:0/i-19:0); PG(i-13:0/i-19:0); PGP(i-13:0/i-19:0); Phosphate; Pyrophosphate; Water

Steps
1. NADH + Dihydroxyacetone phosphate + Hydrogen Ion => NAD + Glycerol 3-phosphate; catalyst: Glycerol-3-phosphate dehydrogenase [NAD(+)], cytoplasmic (GPD1)
2. Isotridecanoyl-CoA + Glycerol 3-phosphate => Coenzyme A + LPA(i-13:0/0:0); catalyst: Glycerol-3-phosphate acyltransferase 1, mitochondrial (GPAM)
3. LPA(i-13:0/0:0) + Isononadecanoyl-CoA => Coenzyme A + PA(i-13:0/i-19:0); catalyst: 1-acyl-sn-glycerol-3-phosphate acyltransferase epsilon (AGPAT5)
4. Cytidine triphosphate + PA(i-13:0/i-19:0) => CDP-DG(i-13:0/i-19:0) + Pyrophosphate; catalyst: Phosphatidate cytidylyltransferase 2 (CDS2); EC 2.7.7.41
5. CDP-DG(i-13:0/i-19:0) + Glycerol 3-phosphate => PGP(i-13:0/i-19:0) + Cytidine monophosphate; catalyst: CDP-diacylglycerol--glycerol-3-phosphate 3-phosphatidyltransferase, mitochondrial (PGS1); EC 2.7.8.5
6. PGP(i-13:0/i-19:0) + Water => PG(i-13:0/i-19:0) + Phosphate; catalyst: Phosphatidylglycerophosphatase and protein-tyrosine phosphatase 1 (PTPMT1)
7. PG(i-13:0/i-19:0) + CDP-DG(a-15:0/a-15:0) => Cytidine monophosphate + CL(i-13:0/i-19:0/a-15:0/a-15:0); catalyst: Cardiolipin synthase (CRLS1)

Linked pathways
Glycolysis via Dihydroxyacetone phosphate

References
PMID 16678169, PMID 21173190, PMID 22409430, PMID 18238778, PMID 16460752, PMID 24549054, PMID 7772607, PMID 14702039, PMID 17974005